Cardiolipin Biosynthesis CL(15:0/i-19:0/23:0/i-24:0) (SMP0205473)

Organism: Homo sapiens
Category: Metabolite Pathway / Metabolic

Summary:
Cardiolipin (CL) is an important component of the inner mitochondrial membrane where it constitutes about 20% of the total lipid composition. It is essential for the optimal function of numerous enzymes that are involved in mitochondrial energy metabolism (Wikipedia). Cardiolipin biosynthesis occurs mainly in the mitochondria, but there also exists an alternative synthesis route for CDP-diacylglycerol that takes place in the endoplasmic reticulum. This second route may supplement this pathway. All membrane-localized enzymes are coloured dark green in the image. First, dihydroxyacetone phosphate (or glycerone phosphate) from glycolysis is used by the cytosolic enzyme glycerol-3-phosphate dehydrogenase [NAD(+)] to synthesize sn-glycerol 3-phosphate. Second, the mitochondrial outer membrane enzyme glycerol-3-phosphate acyltransferase esterifies an acyl-group to the sn-1 position of sn-glycerol 3-phosphate to form 1-acyl-sn-glycerol 3-phosphate (lysophosphatidic acid or LPA). Third, the enzyme 1-acyl-sn-glycerol-3-phosphate acyltransferase converts LPA into phosphatidic acid (PA or 1,2-diacyl-sn-glycerol 3-phosphate) by esterifying an acyl-group to the sn-2 position of the glycerol backbone. PA is then transferred to the inner mitochondrial membrane to continue cardiolipin synthesis. Fourth, magnesium-dependent phosphatidate cytidylyltransferase catalyzes the conversion of PA into CDP-diacylglycerol. Fifth, CDP-diacylglycerol--glycerol-3-phosphate 3-phosphatidyltransferase synthesizes phosphatidylglycerophosphate (PGP). Sixth, phosphatidylglycerophosphatase and protein-tyrosine phosphatase dephosphorylates PGP to form phosphatidylglycerol (PG). Last, cardiolipin synthase catalyzes the synthesis of cardiolipin by transferring a phosphatidyl group from a second CDP-diacylglycerol to PG. It requires a divalent metal cation cofactor.

References:
PMID 16678169, PMID 21173190, PMID 22409430, PMID 16460752, PMID 24549054, PMID 7772607, PMID 14702039, PMID 17974005